KBase model GCF_000025925.1: Histidine metabolism
Organism: Xylanibacter ruminicola 23
10 reactions and 9 genes.
The model file names no subsystems; reactions are grouped by the subsystem or pathway that their identifiers have in BiGG, VMH, KEGG or MetaCyc, so a group may be only a fragment of its pathway.

1. 5-Amino-2-oxopentanoate:2-oxoglutarate aminotransferase (rxn02320_c0), EC 2.6.1.9
   2-Oxoglutarate + L-histidinol-phosphate ⇌ L-Glutamate + imidazole acetol-phosphate  (cytosol)
   Genes: hisC and PRU_RS14915

2. 1-(5-phospho-D-ribosyl)-ATP:diphosphate phospho-alpha-D-ribosyl-transferase (rxn00789_c0), EC 2.4.2.17
   ATP + PRPP → PPi + H+ + Phosphoribosyl-ATP  (cytosol)
   Genes: hisG

3. Phosphoribosyl-ATP pyrophosphohydrolase (rxn02834_c0), EC 3.6.1.31
   H2O + Phosphoribosyl-ATP → PPi + 2 H+ + Phosphoribosyl-AMP  (cytosol)
   Genes: hisIE

4. 1-(5-phospho-D-ribosyl)-AMP 1,6-hydrolase (rxn02835_c0), EC 3.5.4.19
   H2O + Phosphoribosyl-AMP ⇌ phosphoribosylformiminoaicar-phosphate  (cytosol)
   Genes: hisIE

5. N-(5'-Phospho-D-ribosylformimino)-5-amino-1- (5''-phospho-D-ribosyl)-4-imidazolecarboxamide ketol-isomerase (rxn03175_c0), EC 5.3.1.16
   H+ + phosphoribosylformiminoaicar-phosphate ⇌ phosphoribulosylformimino-AICAR-phosphate  (cytosol)
   Genes: hisA

6. Imidazole-glycerol-3-phosphate synthase (rxn03135_c0), EC 2.4.2.-, 4.1.3.-, 4.3.2.10
   L-Glutamine + phosphoribulosylformimino-AICAR-phosphate → L-Glutamate + 2 H+ + D-erythro-imidazol-glycerol-phosphate + AICAR  (cytosol)
   Genes: hisF and hisH

7. D-erythro-1-(Imidazol-4-yl)glycerol 3-phosphate hydro-lyase (rxn02473_c0), EC 4.2.1.19
   D-erythro-imidazol-glycerol-phosphate → H2O + imidazole acetol-phosphate  (cytosol)
   Genes: hisB

8. L-Histidinol-phosphate phosphohydrolase (rxn02160_c0), EC 3.1.3.15
   H2O + L-histidinol-phosphate → Phosphate + L-Histidinol  (cytosol)
   Genes: hisB

9. L-Histidinol:NAD+ oxidoreductase (rxn02159_c0), EC 1.1.1.23
   NAD + L-Histidinol ⇌ NADH + H+ + L-Histidinal  (cytosol)
   Genes: hisD

10. L-Histidinal:NAD+ oxidoreductase (rxn00863_c0), EC 1.1.1.23
   H2O + NAD + L-Histidinal → NADH + 2 H+ + L-Histidine  (cytosol)
   Genes: hisD